AGORA2 Streptococcus agalactiae GB00893: Histidine metabolism
Organism: Streptococcus agalactiae GB00893
13 reactions and 5 genes.

- ATP + 5-Phospho-alpha-D-ribose 1-diphosphate => Diphosphate + 1-(5-Phosphoribosyl)-ATP in the cytosol. ATP phosphoribosyltransferase (EC 2.4.2.17), no gene assigned. MetaNetX MNXR68424.
- H2O + 1-(5-Phosphoribosyl)-ATP => H+ + Diphosphate + 1-(5-Phosphoribosyl)-AMP in the cytosol. phosphoribosyl-ATP pyrophosphatase (EC 3.6.1.31), no gene assigned. MetaNetX MNXR4426.
- H2O + 1-(5-Phosphoribosyl)-AMP => 1-(5-Phosphoribosyl)-5-[(5-phosphoribosylamino)methylideneamino]imidazole-4-carboxamide in the cytosol. phosphoribosyl-AMP cyclohydrolase (EC 3.5.4.19), no gene assigned. MetaNetX MNXR4424.
- 1-(5-Phosphoribosyl)-5-[(5-phosphoribosylamino)methylideneamino]imidazole-4-carboxamide <=> 5-[(5-phospho-1-deoxyribulos-1-ylamino)methylideneamino]-1-(5-phosphoribosyl)imidazole-4-carboxamide in the cytosol. 1-(5-phosphoribosyl)-5-[(5-phosphoribosylamino)methylideneamino)imidazole-4-carboxamide isomerase (EC 5.3.1.16), no gene assigned. MetaNetX MNXR4439.
- L-glutamine + 5-[(5-phospho-1-deoxyribulos-1-ylamino)methylideneamino]-1-(5-phosphoribosyl)imidazole-4-carboxamide => 5-Amino-1-(5-Phospho-D-ribosyl)imidazole-4-carboxamide + D-erythro-1-(Imidazol-4-yl)glycerol 3-phosphate + L-glutamate + H+ in the cytosol. Imidazole-glycerol-3-phosphate synthase (EC 2.4.2.-), no gene assigned. MetaNetX MNXR31741.
- D-erythro-1-(Imidazol-4-yl)glycerol 3-phosphate => H2O + 3-(Imidazol-4-yl)-2-oxopropyl phosphate in the cytosol. imidazoleglycerol-phosphate dehydratase (EC 4.2.1.19), no gene assigned. MetaNetX MNXR3090.
- 2-Oxoglutarate + L-Histidinol phosphate <=> L-glutamate + 3-(Imidazol-4-yl)-2-oxopropyl phosphate in the cytosol. Histidinol-phosphate aminotransferase (EC 2.6.1.9), no gene assigned. MetaNetX MNXR31722.
- N-Formimidoyl-L-glutamate + H2O + H+ => Formamide + L-glutamate in the cytosol. formimidoylglutamase (EC 3.5.3.8), encoded by SAG0348_RS114665. MetaNetX MNXR33152.
- H2O + L-Histidinol phosphate => L-Histidinol + phosphate in the cytosol. histidinol-phosphatase (EC 3.1.3.15), no gene assigned. MetaNetX MNXR2969.
- H2O + L-Histidinol + 2 NAD+ => 3 H+ + L-histidine + 2 NADH in the cytosol. histidinol dehydrogenase (EC 1.1.1.23), no gene assigned. MetaNetX MNXR2968.
- H+ + L-histidine => CO2 + Histamine in the cytosol. Histidine Decarboxylase (EC 4.1.1.22, 4.1.1.28), encoded by WP_000019267.1 or SAG0348_RS116090. Rhea 20843; KEGG R01167; MetaNetX MNXR100581.
- H2O + imidazole-4-acetaldehyde + NAD+ => 2 H+ + imidazol-4-ylacetate + NADH in the cytosol. Imidazole Acetaldeyde Dehydrogenase (EC 1.2.1.3), encoded by WP_000323650.1. Rhea 31062; KEGG R04065; MetaNetX MNXR95745.
- H2O + N-Formyl-L-aspartate <=> L-aspartate + Formate in the cytosol. N-Formyl-L-aspartate amidohydrolase, encoded by SAG0348_RS113585.